Organism: Bos taurus
Category: Metabolic

Description
A triglyceride (TG, triacylglycerol, TAG, or triacylglyceride) is an ester derived from glycerol and three fatty acids. Triglycerides are the main constituents of body fat in humans and other animals, as well as vegetable fat. They are also present in the blood to enable the bidirectional transference of adipose fat and blood glucose from the liver, and are a major component of human skin oils (Wikipedia). De novo biosynthesis of triglycerides is also known as the phosphatidic acid pathway, and it is mainly associated with the liver and adipose tissue. All membrane-localized enzymes are coloured dark green in the image. First, dihydroxyacetone phosphate (or glycerone phosphate) from glycolysis is used by the cytosolic enzyme glycerol-3-phosphate dehydrogenase [NAD(+)] to synthesize sn-glycerol 3-phosphate. Second, the mitochondrial outer membrane enzyme glycerol-3-phosphate acyltransferase esterifies an acyl-group to the sn-1 position of sn-glycerol 3-phosphate to form 1-acyl-sn-glycerol 3-phosphate (lysophosphatidic acid or LPA). The next three steps are localized to the endoplasmic reticulum membrane. The enzyme 1-acyl-sn-glycerol-3-phosphate acyltransferase converts LPA into phosphatidic acid (1,2-diacyl-sn-glycerol 3-phosphate) by esterifying an acyl-group to the sn-2 position of the glycerol backbone. Next, magnesium-dependent phosphatidate phosphatase catalyzes the conversion of phosphatidic acid into diacylglycerol. Last, the enzyme diacylglycerol O-acyltransferase synthesizes triacylglycerol from diacylglycerol and a fatty acyl-CoA.

Reactions and transport
1. NADH + Dihydroxyacetone phosphate + Hydrogen Ion => NAD + Glycerol 3-phosphate; catalyst: Glycerol-3-phosphate dehydrogenase [NAD(+)], cytoplasmic (GPD1)
2. Pentadecanoyl-CoA + Glycerol 3-phosphate => Coenzyme A + LPA(15:0/0:0); catalyst: Dihydroxyacetone phosphate acyltransferase (GNPAT)
3. Transport: LPA(15:0/0:0) [Mitochondrial Outer Membrane] => LPA(15:0/0:0) [Endoplasmic Reticulum Membrane]
4. LPA(15:0/0:0) + Erucoyl-CoA => Coenzyme A + PA(15:0/22:1(13Z)); catalyst: 1-acyl-sn-glycerol-3-phosphate acyltransferase alpha (AGPAT1)
5. PA(15:0/22:1(13Z)) + Water => DG(15:0/22:1(13Z)/0:0) + Phosphate; catalyst: Lipin 1 (LPIN1)
6. Docosadienoyl-CoA + DG(15:0/22:1(13Z)/0:0) => Coenzyme A + TG(15:0/22:1(13Z)/22:2(13Z,16Z)); catalyst: Diacylglycerol O-acyltransferase 1 (DGAT1)

Linked pathways
Glycolysis via Dihydroxyacetone phosphate

Proteins
Glycerol-3-phosphate dehydrogenase [NAD(+)], cytoplasmic (GPD1, Q5EA88); Dihydroxyacetone phosphate acyltransferase (GNPAT, A4IF87); Lipin 1 (LPIN1, E1BPE8); Diacylglycerol O-acyltransferase 1 (DGAT1, Q8MK44); 1-acyl-sn-glycerol-3-phosphate acyltransferase alpha (AGPAT1, Q95JH2)

Metabolites
Coenzyme A; DG(15:0/22:1(13Z)/0:0); Dihydroxyacetone phosphate; Docosadienoyl-CoA; Erucoyl-CoA; Glycerol 3-phosphate; Hydrogen Ion; LPA(15:0/0:0); NAD; NADH; PA(15:0/22:1(13Z)); Pentadecanoyl-CoA; Phosphate; TG(15:0/22:1(13Z)/22:2(13Z,16Z)); Water

Pathway: De Novo Triacylglycerol Biosynthesis TG(15:0/22:1(13Z)/22:2(13Z,16Z)) (SMP0073836, PW074852)